Tyrosine metabolism in Klebsiella pneumoniae subsp rhinoscleris ATCC 13884
Subsystem of AGORA2 Klebsiella pneumoniae subsp rhinoscleris ATCC 13884, a genome-scale metabolic model of Klebsiella pneumoniae subsp rhinoscleris ATCC 13884, version 2.01. It holds 20 reactions and 41 genes.
Reactions are grouped by the subsystem they have in other AGORA2 strains.

1. 3, 4-Dihydroxyphenylethyleneglycol:NAD+ Oxidoreductase, EC 1.1.1.1
   3,4-Dihydroxymandelaldehyde + H+ + NADH <=> 3,4-Dihydroxyphenylethyleneglycol + NAD+  (cytoplasm)
   Genes: WP_032451603.1 or WP_004146128.1 or BN1223_RS13145 or BN1223_RS15735 or BN1223_RS14830 or BN1223_RS17060 or WP_042931386.1

2. Dopachrome Tautomerase, EC 5.3.3.12
   L-dopachromate <=> 5,6-dihydroxyindole-2-carboxylate  (cytoplasm)
   Genes: WP_004145035.1 or BN1223_RS15615

3. 3,4-dihydroxyphenylacetate 2,3-dioxygenase, EC 1.13.11.15
   (3,4-dihydroxyphenyl)acetate + O2 => 5-Carboxymethyl-2-hydroxymuconate semialdehyde + H+  (cytoplasm)
   Genes: WP_004146088.1 or BN1223_RS18250 or WP_004146088.1 or BN1223_RS18250

4. 4 carboxy 2 hydroxymuconate 6 semialdehyde dehydrogenase, EC 1.1.1.312
   5-Carboxymethyl-2-hydroxymuconate semialdehyde + H2O + NAD+ => 5-Carboxymethyl-2-hydroxymuconate + 2 H+ + NADH  (cytoplasm)
   Genes: BN1223_RS18255 or WP_004146087.1

5. 5 carboxymethyl 2 hydroxymuconate delta isomerase, EC 5.3.3.10
   5-Carboxymethyl-2-hydroxymuconate <=> 5-Carboxy-2-oxohept-3-enedioate  (cytoplasm)
   Genes: BN1223_RS18245

6. 5 carboxy 2 oxohept 3 enedioate decarboxylation, EC 4.1.1.68
   5-Carboxy-2-oxohept-3-enedioate + H+ => 2-Hydroxyhepta-2-4-dienedioate + CO2  (cytoplasm)
   Genes: BN1223_RS18260 or BN1223_RS18265

7. 2-hydroxyhepta-2,4-diene-1,7-dioate isomerase, EC 4.1.1.68
   2-Hydroxyhepta-2-4-dienedioate <=> 2-Oxohept-3-ene-1,7-dioate  (cytoplasm)
   Genes: WP_004146086.1 or BN1223_RS18265 or WP_004146085.1 or BN1223_RS18260

8. 2-oxo-hept-3-ene-1,7-dioate hydratase, EC 4.2.1.-
   2-Oxohept-3-ene-1,7-dioate + H2O => 2,4-Dihydroxyhept-2-enedioate  (cytoplasm)
   Genes: WP_002887487.1 or BN1223_RS18240

9. 2,4-dihydroxyhept-2-ene-1,7-dioic acid aldolase, EC 4.1.2.52
   2,4-Dihydroxyhept-2-enedioate => Pyruvate + Succinic semialdehyde  (cytoplasm)
   Genes: BN1223_RS18235

10. Arogenate dehydrogenase (NAD+), EC 1.3.1.43
   L-Arogenate + NAD+ <=> CO2 + NADH + L-tyrosine  (cytoplasm)
   Genes: 667127.3.4310_10_23.peg

11. 2-iminoacetate synthase
   S-Adenosyl-L-methionine + NADPH + L-tyrosine <=> 5-Deoxyadenosine + H+ + Iminoglycine + L-methionine + NADP+ + p-Cresol  (cytoplasm)
   Genes: 667127.3.5015.peg

12. Tyrosine Transaminase, EC 2.6.1.1, 2.6.1.5, 2.6.1.57, 2.6.1.9
   2-Oxoglutarate + L-tyrosine <=> 3-(4-hydroxyphenyl)pyruvate + L-glutamate  (cytoplasm)
   Genes: 667127.3.1072_21.peg or 667127.3.1175_21.peg or 667127.3.1246_21.peg or 667127.3.2056_20.peg or 667127.3.4284_16.peg or 667127.3.4416_21.peg or 667127.3.4831_21.peg or 667127.3.971_21.peg or 667127.3.972_21.peg or 667127.3.973_21.peg

13. 4-Hydroxyphenylpyruvate:Oxygen Oxidoreductase, EC 1.13.11.27
   3-(4-hydroxyphenyl)pyruvate + O2 => CO2 + homogentisate  (cytoplasm)
   Genes: BN1223_RS23535 or BN1223_RS23535

14. Methylamine Oxidase, EC 1.4.3.6
   H2O + methylammonium + O2 => formaldehyde + Hydrogen peroxide + Ammonium  (cytoplasm)

15. 3-Maleylpyruvate cis-trans-isomerase
   Maleylpyruvate <=> 3-Fumarylpyruvate  (cytoplasm)
   Genes: WP_020953525.1 or WP_004872555.1

16. prephenate dehydrogenase, EC 1.3.1.12
   NAD+ + Prephenate => 3-(4-hydroxyphenyl)pyruvate + CO2 + NADH  (cytoplasm)
   Genes: 667127.3.4310_10_23.peg

17. PrephenateNADP+ oxidoreductase(decarboxylating), EC 1.3.1.13
   NADP+ + Prephenate => 3-(4-hydroxyphenyl)pyruvate + CO2 + NADPH  (cytoplasm)
   Genes: BN1223_RS23880

18. ATP:[protein]-L-tyrosine O-phosphotransferase (receptor-type)
   ATP + H+ + Protein tyrosine <=> Protein Tyrosine Phosphate + ADP  (cytoplasm)
   Genes: WP_004144180.1 or WP_002917727.1

19. Catechol O-Methyltransferase, EC 2.1.1.6
   S-Adenosyl-L-methionine + Tyramine => N-methyltyraminium + S-Adenosyl-L-homocysteine + H+  (cytoplasm)
   Genes: BN1223_RS09120

20. Tyramine:Oxygen Oxidoreductase (Deaminating) (Flavin-Containing) (Cytosol), EC 1.4.3.21, 1.4.3.4, 1.4.9.2, 1.4.99.4
   H2O + O2 + Tyramine => (4-hydroxyphenyl)acetaldehyde + Hydrogen peroxide + Ammonium  (cytoplasm)
   Genes: BN1223_RS03835